lane121s003980_megahit (franciscozorrilla/soil_auxo): Transport (part 1 of 2)
Organism: an organism or community that the file does not name
134 reactions and 145 genes.
The model file names no subsystems; reactions are grouped by the subsystem or pathway that their identifiers have in BiGG, VMH, KEGG or MetaCyc, so a group may be only a fragment of its pathway.

reaction | equation | compartment | EC | gene rule | PMID
2  hydroxymethyl phenol transport inout via proton symport | 2 Hydroxymethyl phenol [extracellular space] + H+ [extracellular space] <=> 2 Hydroxymethyl phenol [cytosol] + H+ [cytosol] | several | - | - | -
2 Phosphoglycolate transport inout via proton symport | 2-Phosphoglycolate [extracellular space] + H+ [extracellular space] <=> 2-Phosphoglycolate [cytosol] + H+ [cytosol] | several | - | - | -
3  AMP transport inout via proton symport | 3 AMP [extracellular space] + H+ [extracellular space] => 3 AMP [cytosol] + H+ [cytosol] | several | - | - | -
3  CMP transport in via proton symport | 3 CMP [extracellular space] + H+ [extracellular space] => 3 CMP [cytosol] + H+ [cytosol] | several | - | - | -
3  UMP transport in via proton symport | 3 UMP [extracellular space] + H+ [extracellular space] => 3 UMP [cytosol] + H+ [cytosol] | several | - | - | -
5-Dehydro-D-gluconate transport (transport mechanism unknown - evidence from biolog data) | 5-Dehydro-D-gluconate [extracellular space] <=> 5-Dehydro-D-gluconate [cytosol] | several | - | - | -
N-Acetyl-D-glucosamine transport via PEP:Pyr PTS | N-Acetyl-D-glucosamine [extracellular space] + Phosphoenolpyruvate [cytosol] => N-Acetyl-D-glucosamine 6-phosphate [cytosol] + Pyruvate [cytosol] | several | - | k141_137_flag_0_multi_243_9786_len_578528_400 and k141_137_flag_0_multi_243_9786_len_578528_401 and k141_156_flag_1_multi_247_9629_len_79992_41 | -
L-alanine transport via ABC system | L-Alanine [extracellular space] + ATP [cytosol] + H2O [cytosol] => ADP [cytosol] + L-Alanine [cytosol] + H+ [cytosol] + Phosphate [cytosol] | several | - | k141_160_flag_0_multi_220_9772_len_231977_45 and k141_160_flag_0_multi_220_9772_len_231977_46 and k141_160_flag_0_multi_220_9772_len_231977_47 | -
Arbutin transport via PEPPyr PTS | Arbutin [extracellular space] + Phosphoenolpyruvate [cytosol] => Arbutin 6-phosphate [cytosol] + Pyruvate [cytosol] | several | - | k141_137_flag_0_multi_243_9786_len_578528_400 and k141_137_flag_0_multi_243_9786_len_578528_401 and k141_44_flag_0_multi_165_9732_len_80319_69 | -
L-arabinose transport via ABC system | L-Arabinose [extracellular space] + ATP [cytosol] + H2O [cytosol] => ADP [cytosol] + L-Arabinose [cytosol] + H+ [cytosol] + Phosphate [cytosol] | several | 3.6.3.17 | k141_41_flag_0_multi_211_8548_len_35018_7 | -
L asparagine reversible transport via proton symport | L-Asparagine [extracellular space] + H+ [extracellular space] => L-Asparagine [cytosol] + H+ [cytosol] | several | - | k141_68_flag_0_multi_265_0000_len_84946_19 | -
Arsenite transport via diffusion (extracellular to cytoplasm) | Arsenite [cytosol] <=> Arsenite [extracellular space] | several | - | - | -
L aspartate reversible transport via proton symport | L-Aspartate [extracellular space] + H+ [extracellular space] => L-Aspartate [cytosol] + H+ [cytosol] | several | - | k141_68_flag_0_multi_265_0000_len_84946_19 | -
Beta Alanine transport in via proton symport | Beta-Alanine [extracellular space] + H+ [extracellular space] => Beta-Alanine [cytosol] + H+ [cytosol] | several | - | k141_153_flag_0_multi_238_0651_len_249358_165 | -
Cadmium transport out via ABC system | ATP [cytosol] + Cadmium [cytosol] + H2O [cytosol] => ADP [cytosol] + Cadmium [extracellular space] + H+ [cytosol] + Phosphate [cytosol] | several | 3.6.3.3, 3.6.3.46 | k141_141_flag_1_multi_250_9676_len_185380_50 or k141_156_flag_1_multi_247_9629_len_79992_14 | -
Cadminum transport out via antiport | Cadmium [cytosol] + H+ [extracellular space] + Potassium [extracellular space] => Cadmium [extracellular space] + H+ [cytosol] + Potassium [cytosol] | several | - | k141_114_flag_0_multi_233_9723_len_202170_25 | -
Potassium transport via uniport (facilitated diffusion) | Potassium [extracellular space] <=> Potassium [cytosol] | several | - | k141_124_flag_0_multi_258_5493_len_283475_304 | -
Oligo-cellulose (6) transport via ABC system | ATP [cytosol] + Cellulose (n=6 repeating units) [extracellular space] + H2O [cytosol] => ADP [cytosol] + Cellulose (n=6 repeating units) [cytosol] + H+ [cytosol] + Phosphate [cytosol] | several | - | - | -
Choline sulfate transport in via ABC system | ATP [cytosol] + Choline sulfate [extracellular space] + H2O [cytosol] => ADP [cytosol] + Choline sulfate [cytosol] + H+ [cytosol] + Phosphate [cytosol] | several | - | k141_109_flag_0_multi_231_9899_len_274017_44 and k141_115_flag_0_multi_196_6027_len_197715_184 | -
Cobalt (Co+2) transport via diffusion (extracellular to cytoplasm) | Co2+ [cytosol] <=> Co2+ [extracellular space] | several | - | - | -
L-carnitine transport via ABC system | ATP [cytosol] + L-Carnitine [extracellular space] + H2O [cytosol] => ADP [cytosol] + L-Carnitine [cytosol] + H+ [cytosol] + Phosphate [cytosol] | several | - | k141_109_flag_0_multi_231_9899_len_274017_44 and k141_115_flag_0_multi_196_6027_len_197715_184 | -
Cytidine transport in via proton symport | Cytidine [extracellular space] + H+ [extracellular space] => Cytidine [cytosol] + H+ [cytosol] | several | - | k141_124_flag_0_multi_258_5493_len_283475_2 or k141_65_flag_0_multi_228_9469_len_103116_84 or k141_75_flag_1_multi_213_9241_len_33798_4 | -
Major Facilitator(MFS) TCDB:2.A.1.14.6 | Chloride [extracellular space] <=> Chloride [cytosol] | several | - | k141_16_flag_0_multi_265_9762_len_279124_92 | -
Copper export via ATPase | ATP [cytosol] + Copper [cytosol] + H2O [cytosol] => ADP [cytosol] + Copper [extracellular space] + H+ [cytosol] + Phosphate [cytosol] | several | 3.6.3.4 | k141_137_flag_0_multi_243_9786_len_578528_17 or k141_160_flag_0_multi_220_9772_len_231977_23 | -
D-alanine transport via proton symport | D-Alanine [extracellular space] + H+ [extracellular space] => D-Alanine [cytosol] + H+ [cytosol] | several | - | k141_109_flag_0_multi_231_9899_len_274017_240 or k141_115_flag_0_multi_196_6027_len_197715_83 or k141_124_flag_0_multi_258_5493_len_283475_147 or k141_141_flag_1_multi_250_9676_len_185380_91 | -
Dodecanoate transport via proton symport | Dodecanoate (n-C12:0) [periplasm] + H+ [periplasm] => Dodecanoate (n-C12:0) [cytosol] + H+ [cytosol] | several | - | - | -
Dextrin transport in via proton symport | Dextrin [extracellular space] + H+ [extracellular space] => Dextrin [cytosol] + H+ [cytosol] | several | - | - | -
Dipeptide transport via ABC system  ala asp | Ala L asp L [extracellular space] + ATP [cytosol] + H2O [cytosol] => ADP [cytosol] + Ala L asp L [cytosol] + H+ [cytosol] + Phosphate [cytosol] | several | - | k141_116_flag_1_multi_238_9835_len_263443_83 and k141_130_flag_0_multi_277_8506_len_44634_22 and k141_130_flag_0_multi_277_8506_len_44634_23 and k141_130_flag_0_multi_277_8506_len_44634_26 | -
Dipeptide transport via ABC system  gly glu | ATP [cytosol] + Gly glu L [extracellular space] + H2O [cytosol] => ADP [cytosol] + Gly glu L [cytosol] + H+ [cytosol] + Phosphate [cytosol] | several | - | k141_116_flag_1_multi_238_9835_len_263443_83 and k141_130_flag_0_multi_277_8506_len_44634_22 and k141_130_flag_0_multi_277_8506_len_44634_23 and k141_130_flag_0_multi_277_8506_len_44634_26 | -
Dipeptide transport via ABC system  met ala | ATP [cytosol] + H2O [cytosol] + Met L ala L C8H16N2O3S [extracellular space] => ADP [cytosol] + H+ [cytosol] + Met L ala L C8H16N2O3S [cytosol] + Phosphate [cytosol] | several | - | k141_116_flag_1_multi_238_9835_len_263443_83 and k141_130_flag_0_multi_277_8506_len_44634_22 and k141_130_flag_0_multi_277_8506_len_44634_23 and k141_130_flag_0_multi_277_8506_len_44634_26 | -
Dipeptide transport via ABC system  gly asp | ATP [cytosol] + Gly asp L [extracellular space] + H2O [cytosol] => ADP [cytosol] + Gly asp L [cytosol] + H+ [cytosol] + Phosphate [cytosol] | several | - | k141_116_flag_1_multi_238_9835_len_263443_83 and k141_130_flag_0_multi_277_8506_len_44634_22 and k141_130_flag_0_multi_277_8506_len_44634_23 and k141_130_flag_0_multi_277_8506_len_44634_26 | -
Dipeptide transport via ABC system  gly pro L | ATP [cytosol] + Gly pro L C7H12N2O3 [extracellular space] + H2O [cytosol] => ADP [cytosol] + Gly pro L C7H12N2O3 [cytosol] + H+ [cytosol] + Phosphate [cytosol] | several | - | k141_116_flag_1_multi_238_9835_len_263443_83 and k141_130_flag_0_multi_277_8506_len_44634_22 and k141_130_flag_0_multi_277_8506_len_44634_23 and k141_130_flag_0_multi_277_8506_len_44634_26 | -
Dipeptide transport via ABC system  cgly | ATP [cytosol] + Cys Gly [extracellular space] + H2O [cytosol] => ADP [cytosol] + Cys Gly [cytosol] + H+ [cytosol] + Phosphate [cytosol] | several | - | k141_116_flag_1_multi_238_9835_len_263443_83 and k141_130_flag_0_multi_277_8506_len_44634_22 and k141_130_flag_0_multi_277_8506_len_44634_23 and k141_130_flag_0_multi_277_8506_len_44634_26 | -
Dipeptide transport via ABC system  ala glu | Ala L glu L [extracellular space] + ATP [cytosol] + H2O [cytosol] => ADP [cytosol] + Ala L glu L [cytosol] + H+ [cytosol] + Phosphate [cytosol] | several | - | k141_116_flag_1_multi_238_9835_len_263443_83 and k141_130_flag_0_multi_277_8506_len_44634_22 and k141_130_flag_0_multi_277_8506_len_44634_23 and k141_130_flag_0_multi_277_8506_len_44634_26 | -
Dipeptide transport via ABC system  gly asn | ATP [cytosol] + Gly asn L [extracellular space] + H2O [cytosol] => ADP [cytosol] + Gly asn L [cytosol] + H+ [cytosol] + Phosphate [cytosol] | several | - | k141_116_flag_1_multi_238_9835_len_263443_83 and k141_130_flag_0_multi_277_8506_len_44634_22 and k141_130_flag_0_multi_277_8506_len_44634_23 and k141_130_flag_0_multi_277_8506_len_44634_26 | -
5-Deoxy-D-ribose transport by diffusion | 5'-deoxyribose [cytosol] => 5'-deoxyribose [extracellular space] | several | - | - | -
D-serine transport via proton symport | H+ [extracellular space] + D-Serine [extracellular space] => H+ [cytosol] + D-Serine [cytosol] | several | - | k141_109_flag_0_multi_231_9899_len_274017_240 or k141_115_flag_0_multi_196_6027_len_197715_83 | -
Iron (II) transport via ABC system | ATP [cytosol] + Fe2+ [extracellular space] + H2O [cytosol] => ADP [cytosol] + Fe2+ [cytosol] + H+ [cytosol] + Phosphate [cytosol] | several | - | k141_121_flag_0_multi_259_9317_len_91171_31 or k141_141_flag_1_multi_250_9676_len_185380_160 or (k141_141_flag_1_multi_250_9676_len_185380_159 and k141_141_flag_1_multi_250_9676_len_185380_161) or (k141_137_flag_0_multi_243_9786_len_578528_27 and k141_137_flag_0_multi_243_9786_len_578528_28 and k141_137_flag_0_multi_243_9786_len_578528_29) | -
Iron (III) transport via ABC system | ATP [cytosol] + Iron (Fe3+) [extracellular space] + H2O [cytosol] => ADP [cytosol] + Iron (Fe3+) [cytosol] + H+ [cytosol] + Phosphate [cytosol] | several | 3.6.3.30 | k141_124_flag_0_multi_258_5493_len_283475_78 or k141_91_flag_0_multi_246_0000_len_229253_94 or (k141_124_flag_0_multi_258_5493_len_283475_78 and k141_91_flag_0_multi_246_0000_len_229253_94) or (k141_163_flag_1_multi_202_9639_len_280140_205 and k141_91_flag_0_multi_246_0000_len_229253_95) | -
Iron  III  dicitrate transport via ABC system | ATP [cytosol] + 2 Citrate [extracellular space] + Iron (Fe3+) [extracellular space] + H2O [cytosol] => ADP [cytosol] + 2 Citrate [cytosol] + Iron (Fe3+) [cytosol] + H+ [cytosol] + Phosphate [cytosol] | several | - | k141_68_flag_0_multi_265_0000_len_84946_13 or (k141_141_flag_1_multi_250_9676_len_185380_69 and k141_141_flag_1_multi_250_9676_len_185380_70 and k141_141_flag_1_multi_250_9676_len_185380_71) | -
Formate transport in via proton symport | Formate [extracellular space] + H+ [extracellular space] => Formate [cytosol] + H+ [cytosol] | several | - | k141_114_flag_0_multi_233_9723_len_202170_75 | -
D-fructose transport via PEP:Pyr PTS | D-Fructose [extracellular space] + Phosphoenolpyruvate [cytosol] => D-Fructose 1-phosphate [cytosol] + Pyruvate [cytosol] | several | - | k141_137_flag_0_multi_243_9786_len_578528_6 or (k141_137_flag_0_multi_243_9786_len_578528_400 and k141_137_flag_0_multi_243_9786_len_578528_401) or (k141_137_flag_0_multi_243_9786_len_578528_400 and k141_137_flag_0_multi_243_9786_len_578528_401 and k141_137_flag_0_multi_243_9786_len_578528_6) | -
Fumarate reversible transport via symport | Fumarate [extracellular space] + H+ [extracellular space] => Fumarate [cytosol] + H+ [cytosol] | several | - | k141_153_flag_0_multi_238_0651_len_249358_175 | -
D-Galacturonate transport (transport mechanism unknown - evidence from biolog data) | D-Galacturonate [extracellular space] <=> D-Galacturonate [cytosol] | several | - | - | -
D-galacturonate transport via proton symport, reversible | D-Galacturonate [extracellular space] + H+ [extracellular space] => D-Galacturonate [cytosol] + H+ [cytosol] | several | - | k141_99_flag_0_multi_246_9684_len_93425_44 | -
D-glucosamine transport via PEP:Pyr PTS | D-Glucosamine [extracellular space] + Phosphoenolpyruvate [cytosol] => D-Glucosamine 6-phosphate [cytosol] + Pyruvate [cytosol] | several | - | k141_137_flag_0_multi_243_9786_len_578528_400 and k141_137_flag_0_multi_243_9786_len_578528_401 | -
D gluconate transport via proton symport | D Gluconate [extracellular space] + H+ [extracellular space] => D Gluconate [cytosol] + H+ [cytosol] | several | - | - | -
D-glucuronate transport via proton symport, reversible | D-Glucuronate [extracellular space] + H+ [extracellular space] => D-Glucuronate [cytosol] + H+ [cytosol] | several | - | k141_99_flag_0_multi_246_9684_len_93425_44 | -
D-glucose transport via PEP:Pyr PTS | D-Glucose [extracellular space] + Phosphoenolpyruvate [cytosol] => D-Glucose 6-phosphate [cytosol] + Pyruvate [cytosol] | several | - | k141_137_flag_0_multi_243_9786_len_578528_400 and k141_137_flag_0_multi_243_9786_len_578528_401 and k141_137_flag_0_multi_243_9786_len_578528_402 | -
L-glutamine transport via ABC system | ATP [cytosol] + L-Glutamine [extracellular space] + H2O [cytosol] => ADP [cytosol] + L-Glutamine [cytosol] + H+ [cytosol] + Phosphate [cytosol] | several | 3.6.3.21 | (k141_153_flag_0_multi_238_0651_len_249358_130 and k141_153_flag_0_multi_238_0651_len_249358_131 and k141_153_flag_0_multi_238_0651_len_249358_132) or (k141_141_flag_1_multi_250_9676_len_185380_92 and k141_141_flag_1_multi_250_9676_len_185380_93 and k141_141_flag_1_multi_250_9676_len_185380_94 and k141_141_flag_1_multi_250_9676_len_185380_95) | -
Glucan transport via ATP transporter | ATP [cytosol] + Beta-1,3/1,4-glucan (Barley, n=6, Glc beta1->3,4 Glc) [extracellular space] + H2O [cytosol] => ADP [cytosol] + Beta-1,3/1,4-glucan (Barley, n=6, Glc beta1->3,4 Glc) [cytosol] + H+ [cytosol] + Phosphate [cytosol] | several | - | - | -
Glucan transport via ATP transporter | ATP [cytosol] + Beta-1,3/1,4-glucan (Barley, n=4, Glc beta1->3,4 Glc) [extracellular space] + H2O [cytosol] => ADP [cytosol] + Beta-1,3/1,4-glucan (Barley, n=4, Glc beta1->3,4 Glc) [cytosol] + H+ [cytosol] + Phosphate [cytosol] | several | - | - | -
L glutamate transport via proton symport  reversible | L-Glutamate [extracellular space] + H+ [extracellular space] => L-Glutamate [cytosol] + H+ [cytosol] | several | - | k141_136_flag_0_multi_240_8043_len_138752_25 or k141_153_flag_0_multi_238_0651_len_249358_175 | -
Na+/glutamate symport | L-Glutamate [extracellular space] + Sodium [extracellular space] => L-Glutamate [cytosol] + Sodium [cytosol] | several | - | k141_136_flag_0_multi_240_8043_len_138752_25 or k141_137_flag_0_multi_243_9786_len_578528_605 | -
Glycerol 3 phosphate transport in via proton symport | Glycerol 3-phosphate [extracellular space] + H+ [extracellular space] => Glycerol 3-phosphate [cytosol] + H+ [cytosol] | several | - | k141_141_flag_1_multi_250_9676_len_185380_107 | -
Glycine betaine transport via ABC system | ATP [cytosol] + Glycine betaine [extracellular space] + H2O [cytosol] => ADP [cytosol] + Glycine betaine [cytosol] + H+ [cytosol] + Phosphate [cytosol] | several | - | (k141_109_flag_0_multi_231_9899_len_274017_44 and k141_115_flag_0_multi_196_6027_len_197715_184) or (k141_163_flag_1_multi_202_9639_len_280140_158 and k141_163_flag_1_multi_202_9639_len_280140_159) or (k141_163_flag_1_multi_202_9639_len_280140_159 and k141_163_flag_1_multi_202_9639_len_280140_160) | -
Glycine betaine transport via proton symport, reversible | Glycine betaine [extracellular space] + H+ [extracellular space] => Glycine betaine [cytosol] + H+ [cytosol] | several | - | k141_16_flag_0_multi_265_9762_len_279124_252 | -
Sn-Glycerol 3-phosphate transport via ABC system | ATP [cytosol] + Glycerol 3-phosphate [extracellular space] + H2O [cytosol] => ADP [cytosol] + Glycerol 3-phosphate [cytosol] + H+ [cytosol] + Phosphate [cytosol] | several | 3.6.3.20 | k141_41_flag_0_multi_211_8548_len_35018_6 and k141_41_flag_0_multi_211_8548_len_35018_8 | -
H2s transport (diffusion) | Hydrogen sulfide [cytosol] <=> Hydrogen sulfide [extracellular space] | several | - | none (spontaneous) | -
Bicarbonate transport via ABC | ATP [cytosol] + H2O [cytosol] + Bicarbonate [extracellular space] => ADP [cytosol] + H+ [cytosol] + Bicarbonate [cytosol] + Phosphate [cytosol] | several | - | k141_68_flag_0_multi_265_0000_len_84946_14 | -
Mercury transport | Mercury charged 2 [extracellular space] <=> Mercury charged 2 [cytosol] | several | - | k141_137_flag_0_multi_243_9786_len_578528_18 | -
L histidine reversible transport via proton symport | H+ [extracellular space] + L-Histidine [extracellular space] => H+ [cytosol] + L-Histidine [cytosol] | several | - | k141_141_flag_1_multi_250_9676_len_185380_96 or k141_156_flag_1_multi_247_9629_len_79992_35 | -
Ydroxyphenylacetate transport in via proton symporter | 4-Hydroxyphenylacetate [extracellular space] + H+ [extracellular space] => 4-Hydroxyphenylacetate [cytosol] + H+ [cytosol] | several | - | - | -
Hydroquinone transport inout via proton symport | H+ [extracellular space] + Hydroquinone [extracellular space] <=> H+ [cytosol] + Hydroquinone [cytosol] | several | - | - | -
L-isoleucine transport via ABC system | ATP [cytosol] + H2O [cytosol] + L-Isoleucine [extracellular space] => ADP [cytosol] + H+ [cytosol] + L-Isoleucine [cytosol] + Phosphate [cytosol] | several | - | k141_160_flag_0_multi_220_9772_len_231977_45 and k141_160_flag_0_multi_220_9772_len_231977_46 and k141_160_flag_0_multi_220_9772_len_231977_47 | -
L isoleucine reversible transport via proton symport | H+ [extracellular space] + L-Isoleucine [extracellular space] => H+ [cytosol] + L-Isoleucine [cytosol] | several | - | k141_114_flag_0_multi_233_9723_len_202170_52 or k141_133_flag_1_multi_255_0000_len_171254_160 or k141_160_flag_0_multi_220_9772_len_231977_21 | -
Inositol transport in via ABC transport | ATP [cytosol] + H2O [cytosol] + Myo-Inositol [extracellular space] => ADP [cytosol] + H+ [cytosol] + Myo-Inositol [cytosol] + Phosphate [cytosol] | several | - | k141_91_flag_0_multi_246_0000_len_229253_161 | -
Potassium ABC transporter | ATP [cytosol] + H2O [cytosol] + Potassium [extracellular space] => ADP [cytosol] + H+ [cytosol] + Potassium [cytosol] + Phosphate [cytosol] | several | 3.6.3.10, 3.6.3.12 | k141_153_flag_0_multi_238_0651_len_249358_18 and k141_153_flag_0_multi_238_0651_len_249358_19 and k141_153_flag_0_multi_238_0651_len_249358_20 | -
Lactose transport via ABC system (import) | ATP [cytosol] + H2O [cytosol] + Lactose [extracellular space] => ADP [cytosol] + H+ [cytosol] + Lactose [cytosol] + Phosphate [cytosol] | several | - | k141_147_flag_1_multi_183_9706_len_149562_38 and k141_147_flag_1_multi_183_9706_len_149562_39 | -